Organism: Bos taurus
Category: Metabolic

## Description
A triglyceride (TG, triacylglycerol, TAG, or triacylglyceride) is an ester derived from glycerol and three fatty acids. Triglycerides are the main constituents of body fat in humans and other animals, as well as vegetable fat. They are also present in the blood to enable the bidirectional transference of adipose fat and blood glucose from the liver, and are a major component of human skin oils (Wikipedia). De novo biosynthesis of triglycerides is also known as the phosphatidic acid pathway, and it is mainly associated with the liver and adipose tissue. All membrane-localized enzymes are coloured dark green in the image. First, dihydroxyacetone phosphate (or glycerone phosphate) from glycolysis is used by the cytosolic enzyme glycerol-3-phosphate dehydrogenase [NAD(+)] to synthesize sn-glycerol 3-phosphate. Second, the mitochondrial outer membrane enzyme glycerol-3-phosphate acyltransferase esterifies an acyl-group to the sn-1 position of sn-glycerol 3-phosphate to form 1-acyl-sn-glycerol 3-phosphate (lysophosphatidic acid or LPA). The next three steps are localized to the endoplasmic reticulum membrane. The enzyme 1-acyl-sn-glycerol-3-phosphate acyltransferase converts LPA into phosphatidic acid (1,2-diacyl-sn-glycerol 3-phosphate) by esterifying an acyl-group to the sn-2 position of the glycerol backbone. Next, magnesium-dependent phosphatidate phosphatase catalyzes the conversion of phosphatidic acid into diacylglycerol. Last, the enzyme diacylglycerol O-acyltransferase synthesizes triacylglycerol from diacylglycerol and a fatty acyl-CoA.

## Reactions and transport
1. NADH + Dihydroxyacetone phosphate + Hydrogen Ion => NAD + Glycerol 3-phosphate; catalyst: Glycerol-3-phosphate dehydrogenase [NAD(+)], cytoplasmic (GPD1)
2. Oleoyl-CoA + Glycerol 3-phosphate => Coenzyme A + LPA(18:1(9Z)/0:0); catalyst: Dihydroxyacetone phosphate acyltransferase (GNPAT)
3. Transport: LPA(18:1(9Z)/0:0) [Mitochondrial Outer Membrane] => LPA(18:1(9Z)/0:0) [Endoplasmic Reticulum Membrane]
4. Eicosanoyl-CoA + LPA(18:1(9Z)/0:0) => Coenzyme A + PA(18:1(9Z)/20:0); catalyst: 1-acyl-sn-glycerol-3-phosphate acyltransferase alpha (AGPAT1)
5. Water + PA(18:1(9Z)/20:0) => DG(18:1(9Z)/20:0/0:0) + Phosphate; catalyst: Lipin 1 (LPIN1)
6. DG(18:1(9Z)/20:0/0:0) + Meadoyl-CoA => Coenzyme A + TG(18:1(9Z)/20:0/20:3(5Z,8Z,11Z)); catalyst: Diacylglycerol O-acyltransferase 1 (DGAT1)

## Linked pathways
Glycolysis via Dihydroxyacetone phosphate

## Proteins
Glycerol-3-phosphate dehydrogenase [NAD(+)], cytoplasmic (GPD1, Q5EA88); Dihydroxyacetone phosphate acyltransferase (GNPAT, A4IF87); Lipin 1 (LPIN1, E1BPE8); Diacylglycerol O-acyltransferase 1 (DGAT1, Q8MK44); 1-acyl-sn-glycerol-3-phosphate acyltransferase alpha (AGPAT1, Q95JH2)

## Metabolites
Coenzyme A; DG(18:1(9Z)/20:0/0:0); Dihydroxyacetone phosphate; Eicosanoyl-CoA; Glycerol 3-phosphate; Hydrogen Ion; LPA(18:1(9Z)/0:0); Meadoyl-CoA; NAD; NADH; Oleoyl-CoA; PA(18:1(9Z)/20:0); Phosphate; TG(18:1(9Z)/20:0/20:3(5Z,8Z,11Z)); Water

Pathway: De Novo Triacylglycerol Biosynthesis TG(18:1(9Z)/20:0/20:3(5Z,8Z,11Z)) (SMP0075230, PW076246)